C_beijerinckii_791 (DriesClose/Validation-PaRMMoSaHN): thiazole component of thiamine diphosphate biosynthesis II
Organism: an organism or community that the file does not name
4 reactions and 8 genes.

1. 1-Deoxy-D-xylulose-5-phosphate pyruvate-lyase (carboxylating) (rxn03909_c0), EC 2.2.1.7, 4.1.3.37
   H+ + Pyruvate + Glyceraldehyde3-phosphate -> CO2 + 1-deoxy-D-xylulose5-phosphate  (cytosol)
   Genes: HFBJIN_08795

2. thiazole synthase (rxn27289_c0), EC 2.8.1.10
   1-deoxy-D-xylulose5-phosphate + C-terminal Gly-NH-CH(2)-C(O)SH residue + Iminoglycine -> 2 H2O + (2R,5Z)-4-methyl-5-[2-(phosphonatooxy)ethylidene]-2,5-dihydro-1,3-thiazole-2-carboxylate + C-terminal Gly-Gly residue  (cytosol)
   Genes: HFBJIN_08230

3. RXN-9787 (rxn25837_c0), EC 2.8.1.7
   L-Cysteine + a [ThiI sulfur-carrier protein]-L-cysteine -> L-Alanine + a ThiI persulfide  (cytosol)
   Genes: HFBJIN_03190 or HFBJIN_06210 or HFBJIN_07315 or HFBJIN_09560 or HFBJIN_13565 or HFBJIN_26370

4. RXN-9788 (rxn25838_c0), EC 2.8.1.7
   2 Reducedferredoxin + a ThiI persulfide + Adenylated-ThiS-Proteins -> AMP + 2 Oxidizedferredoxin + a [ThiI sulfur-carrier protein]-L-cysteine + C-terminal Gly-NH-CH(2)-C(O)SH residue  (cytosol)
   Genes: HFBJIN_03190 or HFBJIN_06210 or HFBJIN_07315 or HFBJIN_09560 or HFBJIN_13565 or HFBJIN_26370

Genes: HFBJIN_08795, HFBJIN_03190, HFBJIN_06210, HFBJIN_07315, HFBJIN_09560, HFBJIN_13565, HFBJIN_26370, HFBJIN_08230